KBase model GCF_000010785.1: Valine, leucine and isoleucine biosynthesis
Organism: Hydrogenobacter thermophilus TK-6
9 reactions and 7 genes.
The model file names no subsystems; reactions are grouped by the subsystem or pathway that their identifiers have in BiGG, VMH, KEGG or MetaCyc, so a group may be only a fragment of its pathway.

- 2-Aceto-2-hydroxybutanoate <=> (R)-3-Hydroxy-3-methyl-2-oxopentanoate in the cytosol. (S)-2-Aceto-2-hydroxybutanoate:NADP+ oxidoreductase (isomerizing) (EC 1.1.1.86, 5.4.99.3), encoded by HTH_RS08210.
- NADP + 2,3-Dihydroxy-3-methylvalerate <=> NADPH + H+ + (R)-3-Hydroxy-3-methyl-2-oxopentanoate in the cytosol. (R)-2,3-Dihydroxy-3-methylpentanoate:NADP+ oxidoreductase (isomerizing) (EC 1.1.1.86), encoded by HTH_RS08210.
- Pyruvate + L-Valine <=> L-Alanine + 3-Methyl-2-oxobutanoate in the cytosol. L-Valine:pyruvate aminotransferase (EC 2.6.1.66), encoded by HTH_RS03020.
- H2O + Acetyl-CoA + 3-Methyl-2-oxobutanoate => CoA + H+ + 2-Isopropylmalate in the cytosol. acetyl-CoA:3-methyl-2-oxobutanoate C-acetyltransferase (thioester-hydrolysing, carboxymethyl-forming) (EC 2.3.3.13, 4.1.3.12), encoded by HTH_RS04075.
- 2-Isopropylmalate <=> H2O + 2-Isopropylmaleate in the cytosol. 2-Isopropylmalate hydro-lyase (EC 4.2.1.33), encoded by HTH_RS03465 or HTH_RS09545 or (HTH_RS03465 and HTH_RS09545).
- 3-Isopropylmalate <=> H2O + 2-Isopropylmaleate in the cytosol. 3-Isopropylmalate hydro-lyase (EC 4.2.1.33), encoded by HTH_RS03465 or HTH_RS09545 or (HTH_RS03465 and HTH_RS09545).
- NAD + 3-Isopropylmalate <=> NADH + H+ + 2-isopropyl-3-oxosuccinate in the cytosol. 3-Isopropylmalate:NAD+ oxidoreductase (EC 1.1.1.85), encoded by HTH_RS07685.
- 2,3-Dihydroxy-3-methylvalerate => H2O + 3MOP in the cytosol. (R)-2,3-Dihydroxy-3-methylpentanoate hydro-lyase (EC 4.2.1.9), encoded by HTH_RS00500.
- NADP + 2,3-Dihydroxy-isovalerate <=> NADPH + H+ + 2-Oxo-3-hydroxyisovalerate in the cytosol. (R)-2,3-Dihydroxy-3-methylbutanoate:NADP+ oxidoreductase (isomerizing) (EC 1.1.1.86), encoded by HTH_RS08210.

Genes: HTH_RS04075, HTH_RS08210, HTH_RS03020, HTH_RS03465, HTH_RS09545, HTH_RS07685, HTH_RS00500